One subsystem of EMBL GEMs Selenomonas bovis DSM 23594, a genome-scale metabolic model of Selenomonas bovis DSM 23594: 9 reactions and 11 genes.
The model file names no subsystems; reactions are grouped by the subsystem or pathway that their identifiers have in BiGG, VMH, KEGG or MetaCyc, so a group may be only a fragment of its pathway.

- 1-(5-Phosphoribosyl)-5-[(5-phosphoribosylamino)methylideneamino]imidazole-4-carboxamide ⇌ 5-[(5-phospho-1-deoxyribulos-1-ylamino)methylideneamino]-1-(5-phosphoribosyl)imidazole-4-carboxamide in the cytosol. 1-(5-phosphoribosyl)-5-[(5-phosphoribosylamino)methylideneamino)imidazole-4-carboxamide isomerase (EC 5.3.1.16), encoded by WP_019541883.1 or WP_019542115.1.
- L-Glutamine + 5-[(5-phospho-1-deoxyribulos-1-ylamino)methylideneamino]-1-(5-phosphoribosyl)imidazole-4-carboxamide → 5-Amino-1-(5-Phospho-D-ribosyl)imidazole-4-carboxamide + D-erythro-1-(Imidazol-4-yl)glycerol 3-phosphate + L-Glutamate + H+ in the cytosol. Imidazole-glycerol-3-phosphate synthase (EC 4.1.3.-), encoded by WP_019542114.1 or (WP_019542114.1 and WP_019542116.1).
- D-erythro-1-(Imidazol-4-yl)glycerol 3-phosphate → H2O + 3-(Imidazol-4-yl)-2-oxopropyl phosphate in the cytosol. Imidazoleglycerol-phosphate dehydratase (EC 4.2.1.19), encoded by WP_019542117.1.
- L-Glutamate + 3-(Imidazol-4-yl)-2-oxopropyl phosphate → 2-Oxoglutarate + L-Histidinol phosphate in the cytosol. Histidinol-phosphate transaminase (EC 2.6.1.9), encoded by WP_019542118.1.
- H2O + L-Histidinol phosphate → L-Histidinol + Phosphate in the cytosol. Histidinol-phosphatase (EC 3.1.3.15), encoded by WP_019541972.1.
- H2O + L-Histidinol + 2 NAD+ → 3 H+ + L-Histidine + 2 NADH in the cytosol. Histidinol dehydrogenase (EC 1.1.1.23), encoded by WP_019542119.1.
- ATP + Alpha-D-Ribose 5-phosphate ⇌ AMP + H+ + 5-Phospho-alpha-D-ribose 1-diphosphate in the cytosol. Phosphoribosylpyrophosphate synthetase (EC 2.7.6.1), encoded by WP_026327759.1.
- ATP + 5-Phospho-alpha-D-ribose 1-diphosphate → Diphosphate + 1-(5-Phosphoribosyl)-ATP in the cytosol. ATP phosphoribosyltransferase (EC 2.4.2.17), encoded by WP_019542120.1.
- H2O + 1-(5-Phosphoribosyl)-ATP → H+ + Diphosphate + 1-(5-Phosphoribosyl)-AMP in the cytosol. Phosphoribosyl-ATP pyrophosphatase (EC 3.6.1.31), encoded by WP_019542113.1.

Genes: WP_019542120.1, WP_019542119.1, WP_019541972.1, WP_019542118.1, WP_019542114.1, WP_019542116.1, WP_019542117.1, WP_019542113.1, WP_019541883.1, WP_019542115.1, WP_026327759.1

Subsystem: Histidine metabolism